Riboflavin metabolism in Borrelia turicatae
Subsystem of 142.3 (emmamglass/Bacterial_Pathogens_GENRE_Database), a genome-scale metabolic model of Borrelia turicatae. It holds 4 reactions and 3 genes.
The model file names no subsystems; reactions are grouped by the subsystem or pathway that their identifiers have in BiGG, VMH, KEGG or MetaCyc, so a group may be only a fragment of its pathway.
Gene identifiers with a prefix, such as sbr:SY1_23010, appear to be sequence matches in KEGG and can belong to other species.

1. ATP:riboflavin 5'-phosphotransferase (rxn32424_c), EC 2.7.1.26
   Riboflavin + ATP <=> FMN + ADP  (cytosol)
   Genes: sbr:SY1_23010

2. ATP:FMN adenylyltransferase (rxn33129_c), EC 2.7.7.2
   ATP + FMN => FAD + PPi  (cytosol)
   Genes: sbr:SY1_23010

3. 5-amino-6-(5-phosphoribitylamino)uracil phosphatase (rxn31834_c), EC 3.1.3.-, 3.1.3.104
   5-Amino-6--5-phosphoribitylaminouracil + H2O => 4--1-D-Ribitylamino-5-aminouracil + Phosphate  (cytosol)
   Genes: fpei:C4N17_02790 or hmn:HM131_02740

4. FAD nucleotidohydrolase (rxn00121_c), EC 3.6.1.18, 3.6.1.9
   FAD + H2O => FMN + AMP + 2 H+  (cytosol)